Cardiolipin Biosynthesis CL(15:1(9Z)/15:1(9Z)/16:1(9Z)/18:1(11Z)) (SMP0011404, PW012262)

Organism: Saccharomyces cerevisiae
Category: Metabolic

Summary
The biosynthesis of cardiolipin (CL) begins in the endoplasmic reticulum. Glycerone phosphate interacts with an NADPH resulting in the release of NADP and glycerol 3-phosphate. Glycerol 3-phosphate reacts with glycerol-3-phosphate O-acyltransferase resulting in the release of 1-acyl-sn-glycerol 3-phosphate (lysophosphatidic acid or LysoPA). The resulting compound reacts with an acyl-CoA via lysophosphatidate acyltransferase, resulting in the release of a phosphatidic acid (PA or 1,2-diacyl-sn-glycerol 3-phosphate). Phosphatidic acid is transported to the mitochondrial outer membrane. Once in, it gets transported into the mitochondrial inner membrane. The phosphatidic acid reacts with cytidine triphosphate through a phosphatidate cytidyltransferase resulting in the release of a CDP-diacylglycerol (CDP-DG). The resulting compound reacts with a glycerol 3-phosphate through a CDP-diacylglycerol-glycerol-3-phosphate 3-phosphatidyltransferase resulting in the release of cytidine monophosphate and phosphatidylglycerophosphate (PGP). PGP reacts with phosphatidylglycerophosphatase GEP4 resulting in the release of phosphatidylglycerol (PG). PG reacts with a CDP-DG through a cardiolipin synthase resulting in the release of CL and cytidine monophosphate. Cardiolipin remodelling begins with the removal of an acyl chain to form 1-monolysocardiolipin (1-MLCL) via the lipase Cld1p. This is followed by the enzyme Taz1p transferring an acyl chain from a phospholipid (e.g. phosphatidylcholine) to reform cardiolipin.

Reactions
1. Hydrogen Ion + Glycerone phosphate + NADPH => NADP + Glycerol 3-phosphate
2. (2E)-Hexadecenoyl-CoA + Glycerol 3-phosphate => Coenzyme A + 1-palmitoylglycerol 3-phosphate; enzyme: Glycerol-3-phosphate O-acyltransferase (GPT2, SCT1)
3. Palmityl-CoA + 1-palmitoylglycerol 3-phosphate => Coenzyme A + PA(15:1(9Z)/15:1(9Z)); enzyme: oleoyl-CoA: lysophosphatidate acyltransferase (LOA1, ALE1, TGL4, SLC1, TGL5)
4. Transport: PA(15:1(9Z)/15:1(9Z)) [Mitochondrial Outer Membrane] => PA(15:1(9Z)/15:1(9Z)) [Inner Membrane]; transporter: Ups1/Mdm35p heterodimer (UPS1, MDM35)
5. Transport: PA(15:1(9Z)/15:1(9Z)) [Endoplasmic Reticulum] => PA(15:1(9Z)/15:1(9Z)) [Mitochondrial Outer Membrane]; transporter: ERMES COMPLEX (MMM1, MDM12, MDM10, MDM34)
6. Cytidine triphosphate + Hydrogen Ion + PA(15:1(9Z)/15:1(9Z)) => CDP-DG(15:1(9Z)/15:1(9Z)) + Pyrophosphate; enzyme: Phosphatidate cytidylyltransferase (CDS1, TAM41); EC 2.7.7.41
7. CDP-DG(15:1(9Z)/15:1(9Z)) + Glycerol 3-phosphate => PGP(15:1(9Z)/15:1(9Z)) + Cytidine monophosphate + Hydrogen Ion; enzyme: CDP-diacylglycerol--glycerol-3-phosphate 3-phosphatidyltransferase (PGS1); EC 2.7.8.5
8. PGP(15:1(9Z)/15:1(9Z)) + Water => PG(15:1(9Z)/15:1(9Z)) + Phosphate; enzyme: Phosphatidylglycerophosphatase GEP4, mitochondrial (GEP4); EC 3.1.3.27
9. PG(15:1(9Z)/15:1(9Z)) + CDP-DG(16:1(9Z)/18:1(11Z)) => Cytidine monophosphate + Hydrogen Ion + CL(15:1(9Z)/15:1(9Z)/16:1(9Z)/18:1(11Z)); enzyme: Cardiolipin synthase (CMP-forming) (CRD1); EC 2.7.8.41
10. CL(15:1(9Z)/15:1(9Z)/16:1(9Z)/18:1(11Z)) => CL(15:1(9Z)/15:1(9Z)/16:1(9Z)/18:1(11Z)) (the change is not specified)
11. CL(15:1(9Z)/15:1(9Z)/16:1(9Z)/18:1(11Z)) => 1-MLCL(0:0/16:0/16:0/16:0); enzyme: lipase Cldp1 (CENPK1137D_3078)
12. 1-MLCL(0:0/16:0/16:0/16:0) => 2-MLCL(16:0/16:0/16:0/0:0)
13. 2-MLCL(16:0/16:0/16:0/0:0) => 2-MLCL(16:0/16:0/16:0/0:0) (the change is not specified)
14. 2-MLCL(16:0/16:0/16:0/0:0) => CL(15:1(9Z)/15:1(9Z)/16:1(9Z)/18:1(11Z)); enzyme: transacylase Taz1p (CENPK1137D_1833)

Proteins
Glycerol-3-phosphate O-acyltransferase 2 (GPT2, P36148); Glycerol-3-phosphate O-acyltransferase 1 (SCT1, P32784); acyl-CoA:lyso-phospholipid acyltransferase (ALE1, Q08548); Probable 1-acyl-sn-glycerol-3-phosphate acyltransferase (SLC1, P33333); Lipase 4 (TGL4, P36165); Lysophosphatidic acid:oleoyl-CoA acyltransferase 1 (LOA1, Q06508); Lipase 5 (TGL5, Q12043); CDP-diacylglycerol--glycerol-3-phosphate 3-phosphatidyltransferase (PGS1, P25578); Phosphatidate cytidylyltransferase, mitochondrial (TAM41, P53230); Phosphatidylglycerophosphatase GEP4, mitochondrial (GEP4, P38812); Protein UPS1, mitochondrial (UPS1, Q05776); Mitochondrial distribution and morphology protein 34 (MDM34, P53083); Phosphatidate cytidylyltransferase (CDS1, P38221); Mitochondrial distribution and morphology protein 35 (MDM35, O60200); Maintenance of mitochondrial morphology protein 1 (MMM1, P41800); Mitochondrial distribution and morphology protein 10 (MDM10, P18409); Mitochondrial distribution and morphology protein 12 (MDM12, Q92328); Cardiolipin synthase (CMP-forming) (CRD1, Q07560); lipase Cldp1 (CENPK1137D_3078, N1P9W4); transacylase Taz1p (CENPK1137D_1833, N1NWI7)

Metabolites
(2E)-Hexadecenoyl-CoA; 1-MLCL(0:0/16:0/16:0/16:0); 1-palmitoylglycerol 3-phosphate; 2-MLCL(16:0/16:0/16:0/0:0); CDP-DG(15:1(9Z)/15:1(9Z)); CDP-DG(16:1(9Z)/18:1(11Z)); CL(15:1(9Z)/15:1(9Z)/16:1(9Z)/18:1(11Z)); Coenzyme A; Cytidine monophosphate; Cytidine triphosphate; Glycerol 3-phosphate; Glycerone phosphate; Hydrogen Ion; NADP; NADPH; PA(15:1(9Z)/15:1(9Z)); PG(15:1(9Z)/15:1(9Z)); PGP(15:1(9Z)/15:1(9Z)); Palmityl-CoA; Phosphate; Pyrophosphate; Water